Agrobacterium_tumefaciens_str._C58_SEED_model (yw595/SEED): Polyamine Metabolism
Organism: Agrobacterium fabrum str. C58
4 reactions and 3 genes.

1. L-Arginine carboxy-lyase, EC 4.1.1.19
   L-Arginine + H+ => CO2 + Agmatine  (cytosol)
   Genes: peg.3228

2. Agmatine amidinohydrolase, EC 3.5.3.11
   H2O + Agmatine <=> Urea + Putrescine  (cytosol)
   Genes: peg.690

3. L-Ornithine carboxy-lyase, EC 4.1.1.17
   Ornithine + H+ => CO2 + Putrescine  (cytosol)
   Genes: peg.3228

4. Methylthioadenosine methylthioribohydrolase, EC 3.2.2.9
   H2O + 5-Methylthioadenosine <=> Adenine + 5-Methylthio-D-ribose  (cytosol)
   Genes: peg.735